L-isoleucine biosynthesis V in an organism or community that the file does not name
Subsystem of L_lactis_NZ9000 (DriesClose/Validation-PaRMMoSaHN), a genome-scale metabolic model of an organism or community that the file does not name. It holds 6 reactions and 1 gene.

1. Acetate:CoA ligase (AMP-forming), EC 6.2.1.1
   ATP + CoA + Acetate -> PPi + H+ + AMP + Acetyl-CoA  (cytosol)

2. ATP:acetate adenylyltransferase, EC 6.2.1.1
   ATP + Acetate -> PPi + Acetyl adenylate  (cytosol)

3. acetyl adenylate:CoA acetyltransferase, EC 6.2.1.1
   CoA + Acetyl adenylate -> H+ + AMP + Acetyl-CoA  (cytosol)

4. L-Leucine:2-oxoglutarate aminotransferase, EC 2.6.1.42
   2-Oxoglutarate + L-Leucine <-> L-Glutamate + 4MOP  (cytosol)
   Genes: KDHFCO_06155

5. L-Valine:2-oxoglutarate aminotransferase, EC 2.6.1.42
   2-Oxoglutarate + L-Valine <-> L-Glutamate + 3-Methyl-2-oxobutanoate  (cytosol)
   Genes: KDHFCO_06155

6. L-Isoleucine:2-oxoglutarate aminotransferase, EC 2.6.1.42
   2-Oxoglutarate + L-Isoleucine <-> L-Glutamate + 3MOP  (cytosol)
   Genes: KDHFCO_06155